propanoyl-CoA degradation II in an organism or community that the file does not name
Subsystem of Rectum.out.p_ctg.gfa.seq.fa.len.linear.fa.bin.1271 (ParkinsonLab/ChickenGIT_modeling), a genome-scale metabolic model of an organism or community that the file does not name. It holds 5 reactions and 1 gene.

1. acyl-CoA oxidase (octadecanoyl-CoA), peroxisomal, EC 1.3.3.6
   H+ + O2 + strcoa => H2O2 + (2E)-Octadecenoyl-CoA  (cytosol)
   Genes: sequence_1_379124_380170

2. acyl-CoA oxidase (hexadecanoyl-CoA), peroxisomal, EC 1.3.3.6
   O2 + Palmitoyl-CoA => H2O2 + (2E)-Hexadecenoyl-CoA  (cytosol)
   Genes: sequence_1_379124_380170

3. acyl-CoA oxidase, EC 1.3.3.6
   O2 + Myristoyl-CoA => H2O2 + (2E)-Tetradecenoyl-CoA  (cytosol)
   Genes: sequence_1_379124_380170

4. acyl-CoA oxidase (dodecanoyl-CoA), peroxisomal, EC 1.3.3.6
   O2 + Lauroyl-CoA => H2O2 + (2E)-Dodecenoyl-CoA  (cytosol)
   Genes: sequence_1_379124_380170

5. acyl-CoA oxidase (decanoyl-CoA), peroxisomal, EC 1.3.3.6
   O2 + Decanoyl-CoA => H2O2 + (2E)-Decenoyl-CoA  (cytosol)
   Genes: sequence_1_379124_380170